Unassigned in Escherichia coli P0302308 3
Subsystem of AGORA2 Escherichia coli P0302308 3, a genome-scale metabolic model of Escherichia coli P0302308 3, version 2.01. It holds 5 reactions and 3 genes.

1. Propanoate:CoA ligase (AMP-forming) irreversible
   ATP + H+ + Propionate => Propinol adenylate + Diphosphate  (cytosol)
   Genes: ECP03023083_RS24100

2. Propinol Adenylate:Coa Ligase (AMP-Forming) Ec:6.2.1.17 Ec:6.2.1.1
   Propinol adenylate + CoA <=> AMP + H+ + Propanoyl-CoA  (cytosol)
   Genes: ECP03023083_RS24100

3. ATP:(R)-Glycerate 3-Phosphotransferase Ec:2.7.1.31
   ATP + D-glycerate => 3-Phospho-D-glycerate + ADP + H+  (cytosol)
   Genes: ECP03023083_RS04260

4. Isocitrate:NADP+ Oxidoreductase (Decarboxylating) Ec:1.1.1.42
   Isocitrate + NADP+ <=> oxalatosuccinate(3-) + H+ + NADPH  (cytosol)
   Genes: ECP03023083_RS08490

5. Oxalosuccinate:NADP+ Oxidoreductase (Decarboxylating) Ec:1.1.1.42
   oxalatosuccinate(3-) + H+ => 2-Oxoglutarate + CO2  (cytosol)
   Genes: ECP03023083_RS08490